Iron uptake and metabolism in an organism or community that the file does not name
Subsystem of SRR9222483.asm1 (Gibbons-Lab/2021_microbiome_course_data), a genome-scale metabolic model of an organism or community that the file does not name. It holds 11 reactions and 8 genes.
The model file names no subsystems; reactions are grouped by the subsystem or pathway that their identifiers have in BiGG, VMH, KEGG or MetaCyc, so a group may be only a fragment of its pathway.

- 2-Oxoglutarate + L-Aspartate + O2 -> Erythro 3 HydroxyL aspartate + CO2 + Succinate in the cytosol. L Aspartate 3 hydroxylase, no gene assigned.
- L-2,4-Diaminobutanoate + Erythro 3 HydroxyL aspartate + L-Aspartate + Glycine + N5 hydroxyL ornithine + Ornithine + L-Serine + H+ -> Ferribactin Pputida KT2440 specific + 6 H2O in the cytosol. Ferribactin synthase  P putida specific, encoded by k141_32_23.
- Carboxymycobactin T (R=8 carbon, final carbon is carboxyl group) [cytosol] + H+ [periplasm] -> Carboxymycobactin T (R=8 carbon, final carbon is carboxyl group) [periplasm] + H+ [cytosol]. Carboxymycobactin secretion  to periplasm, no gene assigned.
- Carboxymycobactin T (R=8 carbon, final carbon is carboxyl group) [periplasm] + H+ [periplasm] -> Carboxymycobactin T (R=8 carbon, final carbon is carboxyl group) [extracellular space] + H+ [cytosol]. Carboxymycobactin secretion  to extracellular, no gene assigned.
- ATP [cytosol] + Fe(III)dicitrate [periplasm] + H2O [cytosol] -> ADP [cytosol] + Fe(III)dicitrate [cytosol] + H+ [cytosol] + Phosphate [cytosol]. Iron transport from ferric dicitrate via ABC system  periplasm, encoded by k141_172_7 or (k141_172_8 and k141_91_13).
- 2 Citrate + Iron (Fe3+) <-> Fe(III)dicitrate in the cytosol. Ferric dicitrate chelation, spontaneous (no gene).
- NADH + O2 + Ornithine -> H2O + N5 hydroxyL ornithine + NAD+ in the cytosol. L ornithine 5 monooxygenase, no gene assigned.
- Ferribactin Pputida KT2440 specific -> Pyoverdine precursor I in the periplasm. Pyoverdine maduration I, encoded by k141_136_17.
- Pyoverdine precursor I -> Pyoverdine P putida specific in the periplasm. Pyoverdine maduration 2, encoded by k141_193_54.
- ATP [cytosol] + H2O [cytosol] + Pyoverdine P putida specific [periplasm] -> ADP [cytosol] + H+ [cytosol] + Phosphate [cytosol] + Pyoverdine P putida specific [extracellular space]. Pyoverdine export system, encoded by k141_191_38 and k141_46_72.
- Iron (Fe3+) + Pyoverdine P putida specific <-> Ferrypyoverdine P putida KT2440 specific in the extracellular space. Ferripyoverdine complex formation  P putida KT2440 specific, spontaneous (no gene).

Genes: k141_32_23, k141_172_7, k141_172_8, k141_91_13, k141_191_38, k141_46_72, k141_136_17, k141_193_54